Biotin metabolism in Phocaeicola vulgatus
Subsystem of 821.0 (lanl/friendlyNets), a genome-scale metabolic model of Phocaeicola vulgatus. It holds 7 reactions and 5 genes.
The model file names no subsystems; reactions are grouped by the subsystem or pathway that their identifiers have in BiGG, VMH, KEGG or MetaCyc, so a group may be only a fragment of its pathway.

- BIOT + ATP => PPi + Biotinyl-5-AMP in the cytosol. Biotin:CoA ligase (AMP-forming) (EC 6.2.1.11, 6.3.4.10, 6.3.4.11), encoded by QQY38259.1.
- Biotinyl-5-AMP + Apo-[carboxylase] <=> AMP + H+ + Holo-[carboxylase] in the cytosol. Biotinyl-5'-AMP:apo-[carboxylase] ligase (AMP-forming) (EC 6.3.4.10, 6.3.4.11, 6.3.4.15), encoded by QQY38259.1.
- Pimeloyl-CoA + L-Alanine + H+ => CoA + CO2 + 8-Amino-7-oxononanoate in the cytosol. 6-Carboxyhexanoyl-CoA:L-alanine C-carboxyhexanoyltransferase (decarboxylating) (EC 2.3.1.47), encoded by QQY37432.1.
- 8-Amino-7-oxononanoate + S-Adenosyl-L-methionine <=> 7-8-Diaminononanoate + S-Adenosyl-4-methylthio-2-oxobutanoate in the cytosol. S-Adenosyl-L-methionine:8-amino-7-oxononanoate aminotransferase (EC 2.6.1.62), encoded by QQY37433.1.
- ATP + CO2 + 7-8-Diaminononanoate => Dethiobiotin + ADP + Phosphate + 3 H+ in the cytosol. 7,8-Diaminononanoate:carbon-dioxide cyclo-ligase (EC 6.3.3.3), encoded by QQY37429.1.
- O-[S-(6-methoxycarbonylhexanoyl)pantetheine-4'-phosphoryl]-L-serine(1-) residue + H2O <=> Methanol + 7-Hydroxy-7-oxoheptanoyl-[acyl-carrier protein] in the cytosol. pimelyl-[acyl-carrier protein] methyl ester hydrolase (EC 3.1.1.85), encoded by QQY37431.1.
- L-Alanine + H+ + 7-Hydroxy-7-oxoheptanoyl-[acyl-carrier protein] => CO2 + 8-Amino-7-oxononanoate + ACP in the cytosol. RXN-11484 (EC 2.3.1.47), encoded by QQY37432.1.

Genes: QQY38259.1, QQY37433.1, QQY37429.1, QQY37432.1, QQY37431.1